A KEGG organism pathway
Organism: Amycolatopsis mediterranei RB (Prokaryotes > Bacteria > Actinomycetota > Amycolatopsis)
Derived from the reference map by orthology, which does not show that the pathway is active here.

[Reactions]
* trans,trans-Farnesyl diphosphate => (1E,4S,5E,7R)-Germacra-1(10),5-dien-11-ol. trans,trans-Farnesyl diphosphate + H2O <=> (1E,4S,5E,7R)-Germacra-1(10),5-dien-11-ol + Diphosphate (R07647, EC 4.2.3.22). Catalysed by germacradienol/geosmin synthase: B737_1318.
* (1E,4S,5E,7R)-Germacra-1(10),5-dien-11-ol => Geosmin. (1E,4S,5E,7R)-Germacra-1(10),5-dien-11-ol + H2O <=> Geosmin + Acetone (R09487, EC 4.1.99.16). Catalysed by germacradienol/geosmin synthase: B737_1318.
* trans,trans-Farnesyl diphosphate => (-)-Germacrene D. trans,trans-Farnesyl diphosphate <=> (-)-Germacrene D + Diphosphate (R07648, EC 4.2.3.75). Catalysed by germacradienol/geosmin synthase: B737_1318.

The pathway described above: Sesquiterpenoid and triterpenoid biosynthesis - Amycolatopsis mediterranei RB
KEGG pathway amz00909
Class: Metabolism > Metabolism of terpenoids and polyketides
